A KEGG organism pathway
Organism: Mycobacterium tuberculosis KZN 1435 (Prokaryotes > Bacteria > Actinomycetota > Mycobacterium)
Genes are placed on KEGG's reference pathway by orthology. The organism may not use every step.

[Reaction sequence 1 (genes listed for only part of it)]
Step 1: CO2 + D-Ribulose 1,5-bisphosphate => 3-Phospho-D-glycerate. Reaction R00024. No gene is listed for this step.
Step 2: 3-Phospho-D-glycerate => 3-Phospho-D-glyceroyl phosphate. ATP + 3-Phospho-D-glycerate <=> ADP + 3-Phospho-D-glyceroyl phosphate (R01512, EC 2.7.2.3). Catalysed by phosphoglycerate kinase: TBMG_02545.
Step 3: 3-Phospho-D-glyceroyl phosphate => D-Glyceraldehyde 3-phosphate. D-Glyceraldehyde 3-phosphate + Orthophosphate + NAD+ <=> 3-Phospho-D-glyceroyl phosphate + NADH + H+ (R01061, EC 1.2.1.12). Catalysed by glyceraldehyde 3-phosphate dehydrogenase (phosphorylating): TBMG_02546.
Step 4: D-Glyceraldehyde 3-phosphate <=> Glycerone phosphate (R01015, EC 5.3.1.1). Catalysed by triosephosphate isomerase (TIM): TBMG_02544.
Step 5: D-Glyceraldehyde 3-phosphate + Glycerone phosphate => D-Fructose 1,6-bisphosphate. D-Fructose 1,6-bisphosphate <=> Glycerone phosphate + D-Glyceraldehyde 3-phosphate (R01068, EC 4.1.2.13). Catalysed by fructose-bisphosphate aldolase, class II: TBMG_00367.
Step 6: D-Fructose 1,6-bisphosphate => D-Fructose 6-phosphate. D-Fructose 1,6-bisphosphate + H2O <=> D-Fructose 6-phosphate + Orthophosphate (R00762, EC 3.1.3.11). Catalysed by fructose-1,6-bisphosphatase II: TBMG_02885.
Step 7: D-Fructose 6-phosphate + D-Glyceraldehyde 3-phosphate <=> D-Erythrose 4-phosphate + D-Xylulose 5-phosphate (R01067, EC 2.2.1.1). Catalysed by transketolase: TBMG_02532.
Step 8: D-Erythrose 4-phosphate + Glycerone phosphate => Sedoheptulose 1,7-bisphosphate. Sedoheptulose 1,7-bisphosphate <=> Glycerone phosphate + D-Erythrose 4-phosphate (R01829, EC 4.1.2.13). Catalysed by fructose-bisphosphate aldolase, class II: TBMG_00367.
Step 9: From the product of step 7: D-Erythrose 4-phosphate + D-Fructose 6-phosphate => Sedoheptulose 7-phosphate + D-Glyceraldehyde 3-phosphate. Sedoheptulose 7-phosphate + D-Glyceraldehyde 3-phosphate <=> D-Erythrose 4-phosphate + D-Fructose 6-phosphate (R08575, EC 2.2.1.2). Catalysed by transaldolase: TBMG_02533.
Step 10: From the product of step 8: Sedoheptulose 1,7-bisphosphate => Sedoheptulose 7-phosphate. Reaction R01845. No gene is listed for this step.
Step 11: Sedoheptulose 7-phosphate + D-Glyceraldehyde 3-phosphate <=> D-Ribose 5-phosphate + D-Xylulose 5-phosphate (R01641, EC 2.2.1.1). Catalysed by transketolase: TBMG_02532.
Step 12: D-Ribose 5-phosphate <=> D-Ribulose 5-phosphate (R01056, EC 5.3.1.6). Catalysed by ribose 5-phosphate isomerase B: TBMG_01508.
Step 13: From the product of step 11: D-Xylulose 5-phosphate => D-Ribulose 5-phosphate. D-Ribulose 5-phosphate <=> D-Xylulose 5-phosphate (R01529, EC 5.1.3.1). Catalysed by ribulose-phosphate 3-epimerase: TBMG_02572.
Step 14: D-Ribulose 5-phosphate => D-Ribulose 1,5-bisphosphate. Reaction R01523. No gene is listed for this step.

[Further reactions]
- Oxaloacetate => (S)-Malate. (S)-Malate + NAD+ <=> Oxaloacetate + NADH + H+ (R00342, EC 1.1.1.37). Catalysed by malate dehydrogenase: TBMG_02741.
- Pyruvate => Phosphoenolpyruvate. ATP + Pyruvate + Orthophosphate <=> AMP + Phosphoenolpyruvate + Diphosphate (R00206, EC 2.7.9.1). Catalysed by pyruvate, orthophosphate dikinase: TBMG_02855.

This pathway is Carbon fixation in photosynthetic organisms - Mycobacterium tuberculosis KZN 1435.
KEGG pathway mtb00710
Class: Metabolism > Energy metabolism
